NAD metabolism in Streptococcus pneumoniae PNI0153
Subsystem of AGORA2 Streptococcus pneumoniae PNI0153, a genome-scale metabolic model of Streptococcus pneumoniae PNI0153, version 2.01. It holds 11 reactions and 9 genes.

reaction | equation | compartment | EC | gene rule | PMID
NADK: NAD Kinase | ATP + NAD+ -> ADP + H+ + NADP+ | cytosol | 2.7.1.23 | PNI0153_RS10775 | -
NADK2: NAD kinase (dTTP) | dTTP + NAD+ -> dTDP + H+ + NADP+ | cytosol | 2.7.1.23 | PNI0153_RS10775 | -
NNDPR: Nicotinate-Nucleotide Diphosphorylase (Carboxylating) | 2 H+ + 5-Phospho-alpha-D-ribose 1-diphosphate + quinolinate(2-) -> CO2 + Nicotinate D-ribonucleotide + Diphosphate | cytosol | 2.4.2.19 | 1159094.3.2161.peg | -
NNATr: Nicotinate-Nucleotide Adenylyltransferase | ATP + H+ + Nicotinate D-ribonucleotide -> Deamino-NAD+ + Diphosphate | cytosol | 2.7.7.1, 2.7.7.18 | 1159094.3.1191_4.peg | -
NADS1: NAD synthase (nh3) | ATP + Deamino-NAD+ + Ammonium -> AMP + H+ + NAD+ + Diphosphate | cytosol | 6.3.1.5, 6.3.5.1 | 1159094.3.580.peg | -
NNDMBRT: Nicotinate-nucleotide dimethylbenzimidazole phosphoribosyltransferase | 5,6-Dimethylbenzimidazole + Nicotinate D-ribonucleotide -> N1-(5-Phospho-alpha-D-ribosyl)-5,6-dimethylbenzimidazole + H+ + Nicotinate | cytosol | 2.4.2.21 | - | -
NAPRT: NAPRTase | H+ + Nicotinate + 5-Phospho-alpha-D-ribose 1-diphosphate -> Nicotinate D-ribonucleotide + Diphosphate | cytosol | 2.4.2.11 | PNI0153_RS05910 | -
NP1_r: nucleotide phosphatase | H+ + Nicotinate + alpha-D-Ribose 1-phosphate <-> Nicotinate D-ribonucleoside + phosphate | cytosol | 2.4.2.1 | PNI0153_RS03980 or PNI0153_RS03955 | -
NPR: NADH peroxidase | Hydrogen peroxide + H+ + NADH -> 2 H2O + NAD+ | cytosol | - | PNI0153_RS06140 | -
PNP: Purine-Nucleoside Phosphorylase | phosphate + N-Ribosylnicotinamide <-> H+ + Nicotinamide + alpha-D-Ribose 1-phosphate | cytosol | 2.4.2.-, 2.4.2.1 | (PNI0153_RS03980 or PNI0153_RS03955) or PNI0153_RS03980 | -
NNAM: nicotinamidase | H2O + Nicotinamide -> Nicotinate + Ammonium | cytosol | 3.5.1.19 | PNI0153_RS08170 | -